m9-EX_pyr_e:5.0-EX_ura_e:6.67Context_Model (extrevaro/e-merlin), a genome-scale metabolic model of Escherichia coli str. K-12 substr. MG1655: subsystems with one or two reactions
The model file names no subsystems; reactions are grouped by the subsystem or pathway that their identifiers have in BiGG, VMH, KEGG or MetaCyc, so a group may be only a fragment of its pathway.

Benzoate degradation
1. 3-oxoadipyl-CoA thiolase (3OXCOAT), EC 2.3.1.16, 2.3.1.174
   Coenzyme A + 3-Oxoadipyl-CoA => Acetyl-CoA + Succinyl-CoA  (cytosol)
   Genes: paaJ

Glutamate metabolism
1. Glutamine synthetase (GLNS), EC 6.3.1.2
   ATP C10H12N5O13P3 + L-Glutamate + Ammonium => ADP C10H12N5O10P2 + L-Glutamine + H+ + Phosphate  (cytosol)
   Genes: puuA or glnA
2. Glutamate dehydrogenase (NADP) (GLUDy), EC 1.4.1.13, 1.4.1.3, 1.4.1.4
   L-Glutamate + H2O + Nicotinamide adenine dinucleotide phosphate <=> 2-Oxoglutarate + H+ + Nicotinamide adenine dinucleotide phosphate - reduced + Ammonium  (cytosol)
   Genes: gdhA

Glyoxylate Metabolism
1. Glycerate kinase (GLYCK), EC 2.7.1.31
   ATP C10H12N5O13P3 + (R)-Glycerate => 3-Phospho-D-glycerate + ADP C10H12N5O10P2 + H+  (cytosol)
   Genes: glxK

Butanoate metabolism
1. HCO3 equilibration reaction (HCO3E), EC 4.2.1.1
   CO2 + H2O <=> H+ + Bicarbonate  (cytosol)
   Genes: can or cynT

Anaplerotic Reactions
1. Malic enzyme (NADP) (ME2), EC 1.1.1.40
   L-Malate + Nicotinamide adenine dinucleotide phosphate => CO2 + Nicotinamide adenine dinucleotide phosphate - reduced + Pyruvate  (cytosol)
   Genes: maeB
2. Phosphoenolpyruvate carboxykinase (PPCK), EC 4.1.1.49
   ATP C10H12N5O13P3 + Oxaloacetate => ADP C10H12N5O10P2 + CO2 + Phosphoenolpyruvate  (cytosol)
   Genes: pck